Primary bile acid biosynthesis in [Clostridium] sp. CAG:1013 (metagenomic species pangenome msp_0577)
Subsystem of Gut microbiome atlas model msp_0577, a genome-scale metabolic model of [Clostridium] sp. CAG:1013 (metagenomic species pangenome msp_0577). It holds 4 reactions.
The model file names no subsystems; reactions are grouped by the subsystem or pathway that their identifiers have in BiGG, VMH, KEGG or MetaCyc, so a group may be only a fragment of its pathway.

1. Taurocholate amidohydrolase (rxn02015), EC 3.5.1.24
   H2O + Taurocholate <=> Taurine + Cholate  (cytosol)

2. chenodeoxycholoyltaurine amidohydrolase (rxn02796), EC 3.5.1.24, 3.5.1.74
   H2O + Taurochenodeoxycholate <=> Taurine + Chenodiol  (cytosol)

3. Glycochenodeoxycholate amidohydrolase (rxn02795), EC 3.5.1.24
   H2O + Glycochenodeoxycholate <=> Glycine + Chenodiol  (cytosol)

4. Glycocholate amidohydrolase (rxn04068), EC 3.5.1.24
   H2O + Glycocholate <=> Glycine + Cholate  (cytosol)